iMF721 4 April 2014 (combogenomics/SyntheticMicrobialLoop): Glycerolipid metabolism
Organism: an organism or community that the file does not name
8 reactions and 9 genes.
The model file names no subsystems; reactions are grouped by the subsystem or pathway that their identifiers have in BiGG, VMH, KEGG or MetaCyc, so a group may be only a fragment of its pathway.

reaction | equation | compartment | EC | gene rule | PMID
rxn00615: ATP:glycerol 3-phosphotransferase | ATP + Glycerol → ADP + Glycerol-3-phosphate | cytosol | 2.7.1.30 | (PSHAa0190) or (PSHAb0551) | -
rxn05901: acyl-CoA:sn-glycerol-3-phosphate 1-O-acyltransferase | Glycerol-3-phosphate + Acyl-CoA ⇌ CoA + 1-Acyl-sn-glycerol 3-phosphate | cytosol | 2.3.1.15 | PSHAa2584 | -
rxn06140: 1-acylglycerol-3-phosphate O-acyltransferase | Acyl-CoA + 1-Acyl-sn-glycerol 3-phosphate ⇌ CoA + 1,2-diacyl-sn-glycerol 3-phosphate | cytosol | 2.3.1.51 | PSHAa2584 | -
rxn06139: ATP:1,2-diacylglycerol 3-phosphotransferase | ATP + 1,2-Diacyl-sn-glycerol ⇌ ADP + 1,2-diacyl-sn-glycerol 3-phosphate | cytosol | 2.7.1.107 | PSHAa2786 | -
rxn06138: 1,2-Diacyl-sn-glycerol 3-phosphate phosphohydrolase | H2O + 1,2-diacyl-sn-glycerol 3-phosphate → H+ + Phosphate_HO4P + 1,2-Diacyl-sn-glycerol | cytosol | 3.1.3.4, 3.1.3.81 | GapFill | -
rxn00763: Glycerol:NAD+ oxidoreductase | NAD + Glycerol ⇌ NADH + H+ + D-Glyceraldehyde | cytosol | 1.1.1.2 | (PSHAa2208) or (PSHAa1488) or (PSHAb0511) | -
rxn01286: D-Glyceraldehyde:NAD+ oxidoreductase | H2O + NAD + D-Glyceraldehyde ⇌ NADH + 2 H+ + Glycerate | cytosol | 1.2.1.3 | PSHAb0219 | -
rxn06145: Triacylglycerol synthesis | Myristoyl-CoA + octadenoyl-acp ⇌ Triglyceride | cytosol | 2.3.1.20 | GapFill | -